Purine metabolism in an organism or community that the file does not name
Subsystem of iCHO3K_cho_generic_unblocked (LewisLabUCSD/iCHO3K), a genome-scale metabolic model of an organism or community that the file does not name. It holds 14 reactions and 13 genes.
The model file names no subsystems; reactions are grouped by the subsystem or pathway that their identifiers have in BiGG, VMH, KEGG or MetaCyc, so a group may be only a fragment of its pathway.

1. Pyruvate kinase (dATP) (r0280), EC 2.7.1.40
   dadp c10h12n5o9p2 + H+ + phosphoenolpyruvate => datp c10h12n5o12p3 + pyruvate  (cytosol)
   Genes: 100755461 or 100751347 or 100774420

2. adenylate kinase, mitochondrial (ADK1m), EC 2.7.4.3
   amp c10h12n5o7p + atp c10h12n5o13p3 <=> 2 adp c10h12n5o10p2  (mitochondrion)
   Genes: 100756723 or 100760312 or 100774512 or 100755987

3. adenosine kinase, mitochondrial (ADNK1m), EC 2.7.1.20, 2.7.1.74
   adenosine + atp c10h12n5o13p3 => adp c10h12n5o10p2 + amp c10h12n5o7p + H+  (mitochondrion)

4. deoxyadenosine kinase (DADNK), EC 2.7.1.145, 2.7.1.74, 2.7.1.76
   atp c10h12n5o13p3 + deoxyadenosine => adp c10h12n5o10p2 + damp c10h12n5o6p + H+  (cytosol)
   Genes: 100736551

5. nucleoside-diphosphate kinase (ATP:GDP), nuclear (NDPK1n), EC 2.7.4.6
   atp c10h12n5o13p3 + gdp c10h12n5o11p2 <=> adp c10h12n5o10p2 + gtp c10h12n5o14p3  (nucleus)
   Genes: 100765914 or 100752880

6. nucleoside-diphosphate kinase (ATP:UDP), nuclear (NDPK2n), EC 2.7.4.6
   atp c10h12n5o13p3 + udp c9h11n2o12p2 <=> adp c10h12n5o10p2 + Uridine 5'-triphosphate  (nucleus)
   Genes: 100765914 or 100752880

7. nucleoside-diphosphate kinase (ATP:CDP),nuclear (NDPK3n), EC 2.7.4.6
   atp c10h12n5o13p3 + cdp c9h12n3o11p2 <=> adp c10h12n5o10p2 + ctp c9h12n3o14p3  (nucleus)
   Genes: 100765914 or 100752880

8. nucleoside-diphosphate kinase (ATP:dTDP), nuclear (NDPK4n), EC 2.7.4.6
   atp c10h12n5o13p3 + dtdp c10h13n2o11p2 <=> adp c10h12n5o10p2 + dttp c10h13n2o14p3  (nucleus)
   Genes: 100765914 or 100752880

9. nucleoside-diphosphate kinase (ATP:dGDP), nuclear (NDPK5n), EC 2.7.4.6
   atp c10h12n5o13p3 + dgdp c10h12n5o10p2 <=> adp c10h12n5o10p2 + dgtp c10h12n5o13p3  (nucleus)
   Genes: 100765914 or 100752880

10. nucleoside-diphosphate kinase (ATP:dUDP), nuclear (NDPK6n), EC 2.7.4.6
   atp c10h12n5o13p3 + dudp c9h11n2o11p2 <=> adp c10h12n5o10p2 + dutp c9h11n2o14p3  (nucleus)
   Genes: 100765914 or 100752880

11. nucleoside-diphosphate kinase (ATP:dCDP), nuclear (NDPK7n), EC 2.7.4.6
   atp c10h12n5o13p3 + dcdp c9h12n3o10p2 <=> adp c10h12n5o10p2 + dctp c9h12n3o13p3  (nucleus)
   Genes: 100765914 or 100752880

12. nucleoside-diphosphate kinase (ATP:dADP), nuclear (NDPK8n), EC 2.7.4.6
   atp c10h12n5o13p3 + dadp c10h12n5o9p2 <=> adp c10h12n5o10p2 + datp c10h12n5o12p3  (nucleus)
   Genes: 100765914 or 100752880

13. nucleoside-diphosphate kinase (ATP:IDP) (NDPK9), EC 2.7.4.6
   atp c10h12n5o13p3 + idp c10h11n4o11p2 <=> adp c10h12n5o10p2 + itp c10h11n4o14p3  (cytosol)
   Genes: 100765627 or 100762945 or 100752009 or 100752880

14. nucleoside-diphosphate kinase (ATP:IDP), nuclear (NDPK9n), EC 2.7.4.6
   atp c10h12n5o13p3 + idp c10h11n4o11p2 <=> adp c10h12n5o10p2 + itp c10h11n4o14p3  (nucleus)
   Genes: 100765914 or 100752880